pyrimidine deoxyribonucleotides de novo biosynthesis II in an organism or community that the file does not name
Subsystem of Generated by homology with MetaCyc database (JunGeng/Microbiota-D3), a genome-scale metabolic model of an organism or community that the file does not name. It holds 3 reactions and 3 genes.

1. dUTP diphosphatase;dUTP pyrophosphohydrolase;deoxyuridine 5'-triphosphate nucleotidohydrolase;deoxyuridine triphosphatase, EC 3.6.1.23, 3.6.1.9
   dUTP + H2O => dUMP + diphosphate + H+  (system)
   Genes: WP_008119946.1
   Rhea 10249; KEGG R02100

2. dTMP synthase;thymidylate synthase;5,10-methylenetetrahydrofolate:dUMP C-methyltransferase, EC 2.1.1.45
   dUMP + (-)CH2H4folate => DIHYDROFOLATE-GLU-N + dTMP  (system)
   Genes: WP_008120126.1
   Rhea 12105; KEGG R02101

3. dTDP kinase, EC 2.7.4.6
   ATP + dTDP => ADP + dTTP  (system)
   Genes: WP_008117467.1
   Rhea 27683; KEGG R02093

Genes: WP_008119946.1, WP_008117467.1, WP_008120126.1